Ether lipid metabolism in Wolbachia pipientis wMel
Subsystem of Path2Models BMID000000141406, a genome-scale metabolic model of Wolbachia pipientis wMel. It holds 1 reaction and 1 gene.
The model assigns no subsystems; reactions are grouped by the KEGG pathway of their KEGG reaction, so a group may be only a fragment of its pathway. Arrows are two-way because the pipeline did not curate directions.

- H(+) + 1-alkyl-sn-glycero-3-phosphocholine + acetate ⇌ 1-alkyl-2-acetyl-sn-glycero-3-phosphocholine + H2O in the intracellular. 1-Alkyl-2-acetyl-sn-glycero-3-phosphocholine acetohydrolase (EC 3.1.1.47), encoded by MetaCyc_FBGN0025809_MONOMER.